Stickland Reaction in an organism or community that the file does not name
Subsystem of NP_bin_60_pep (JianfengLiu1/Biohydrogen_GEMs_iMeta), a genome-scale metabolic model of an organism or community that the file does not name. It holds 4 reactions and 2 genes.
The model file names no subsystems; reactions are grouped by the subsystem or pathway that their identifiers have in BiGG, VMH, KEGG or MetaCyc, so a group may be only a fragment of its pathway.

1. OIVD2E
   (S)-3-Methyl-2-oxopentanoate + CoA + 4 H+ + NAD+ → CO2 + 2-methylbutanoyl-CoA + NADH  (cytosol)

2. VOR2bE
   3-Methyl-2-oxobutanoate + CoA + Oxidized ferredoxin → CO2 + Reduced ferredoxin + H+ + Isobutyryl-CoA  (cytosol)
   Genes: NP_bin_60_GM000478

3. PIBT
   Isobutyryl-CoA + Phosphate → CoA + Isobutanoylphosphate  (cytosol)
   Genes: NP_bin_60_GM001655

4. SR3
   ADP + H+ + Isobutanoylphosphate → ATP + Isobutyric acid  (cytosol)